Path2Models BMID000000141490: genome-scale metabolic model of Metallosphaera sedula (strain ATCC 51363 / DSM 5348)
Generated automatically from KEGG and MetaCyc with the SuBliMinaL Toolbox for the Path2Models project (PMID 24180668). The file also holds 1338 placeholder transport steps without genes, one for each metabolite, which are not listed.

The model has 1178 reactions, 2615 metabolites and 1011 genes. Metabolites by compartment: intracellular 1291, extracellular 1291, biomass 33.
The model assigns no subsystems; reactions are grouped by the KEGG pathway of their KEGG reaction, so a group may be only a fragment of its pathway. Arrows are two-way because the pipeline did not curate directions.

Subsystems (reactions, genes):
- Reactions with no subsystem: 389, 329
- Purine metabolism: 56, 102
- Arginine and proline metabolism: 44, 54
- Pyrimidine metabolism: 43, 70
- Porphyrin and chlorophyll metabolism: 43, 45
- Carbon fixation pathways in prokaryotes: 39, 96
- Glycolysis / Gluconeogenesis: 36, 83
- Pyruvate metabolism: 35, 85
- Cysteine and methionine metabolism: 33, 38
- Phenylalanine, tyrosine and tryptophan biosynthesis: 28, 36
- Methane metabolism: 26, 74
- Pentose phosphate pathway: 26, 33
- Citrate cycle (TCA cycle): 26, 56
- Glyoxylate and dicarboxylate metabolism: 26, 42
- Glycine, serine and threonine metabolism: 24, 45
- Aminoacyl-tRNA biosynthesis: 24, 51
- Butanoate metabolism: 22, 56
- Alanine, aspartate and glutamate metabolism: 22, 39
- Valine, leucine and isoleucine biosynthesis: 21, 22
- Fatty acid degradation: 20, 25
- Valine, leucine and isoleucine degradation: 19, 37
- One carbon pool by folate: 19, 12
- Carbon fixation in photosynthetic organisms: 18, 27
- Carotenoid biosynthesis: 18, 4
- Propanoate metabolism: 17, 44
- Lysine biosynthesis: 16, 24
- Riboflavin metabolism: 16, 19
- Amino sugar and nucleotide sugar metabolism: 15, 18
- Folate biosynthesis: 15, 12
- Fatty acid elongation: 14, 10
- Terpenoid backbone biosynthesis: 14, 23
- Nitrogen metabolism: 14, 17
- Pantothenate and CoA biosynthesis: 13, 17
- Fructose and mannose metabolism: 12, 15
- Starch and sucrose metabolism: 12, 14
- Chlorocyclohexane and chlorobenzene degradation: 12, 7
- Benzoate degradation: 11, 14
- Ubiquinone and other terpenoid-quinone biosynthesis: 11, 12
- Glutathione metabolism: 11, 9
- Glycerophospholipid metabolism: 11, 11
- Nicotinate and nicotinamide metabolism: 11, 18
- Fatty acid biosynthesis: 10, 11
- Histidine metabolism: 10, 19
- Phenylalanine metabolism: 10, 23
- Sulfur metabolism: 9, 8
- Tyrosine metabolism: 9, 20
- alpha-Linolenic acid metabolism: 9, 8
- C5-Branched dibasic acid metabolism: 7, 13
- Selenocompound metabolism: 7, 10
- Streptomycin biosynthesis: 7, 15
- Inositol phosphate metabolism: 6, 7
- Thiamine metabolism: 6, 7
- Galactose metabolism: 5, 7
- Lysine degradation: 5, 11
- Tryptophan metabolism: 5, 11
- Cyanoamino acid metabolism: 5, 7
- beta-Alanine metabolism: 5, 6
- Toluene degradation: 5, 3
- Aminobenzoate degradation: 5, 5
- Biotin metabolism: 5, 8
- Polyketide sugar unit biosynthesis: 4, 11
- Styrene degradation: 4, 5
- Pentose and glucuronate interconversions: 3, 5
- Ascorbate and aldarate metabolism: 3, 4
- Biosynthesis of unsaturated fatty acids: 3, 8
- D-Glutamine and D-glutamate metabolism: 3, 10
- Geraniol degradation: 3, 5
- Chloroalkane and chloroalkene degradation: 3, 5
- Fluorobenzoate degradation: 3, 2
- Xylene degradation: 3, 3
- Steroid biosynthesis: 3, 1
- Sesquiterpenoid and triterpenoid biosynthesis: 3, 1
- Glucosinolate biosynthesis: 3, 0
- Synthesis and degradation of ketone bodies: 2, 6
- Novobiocin biosynthesis: 2, 6
- Isoquinoline alkaloid biosynthesis: 2, 4
- Tropane, piperidine and pyridine alkaloid biosynthesis: 2, 4
- Naphthalene degradation: 2, 2
- Vitamin B6 metabolism: 2, 4
- Lipoic acid metabolism: 2, 3
- Ether lipid metabolism: 2, 2
- N-Glycan biosynthesis: 2, 2
- Retinol metabolism: 2, 2
- Glycerolipid metabolism: 2, 1
- Butirosin and neomycin biosynthesis: 2, 3
- Monoterpenoid biosynthesis: 2, 0
- Atrazine degradation: 1, 4
- Taurine and hypotaurine metabolism: 1, 2
- Caprolactam degradation: 1, 4
- Benzoxazinoid biosynthesis: 1, 3
- Biosynthesis of vancomycin group antibiotics: 1, 2
- Nitrotoluene degradation: 1, 15
- Tetracycline biosynthesis: 1, 3
- Aflatoxin biosynthesis: 1, 3
- Arachidonic acid metabolism: 1, 2
- Various types of N-glycan biosynthesis: 1, 1
- Penicillin and cephalosporin biosynthesis: 1, 2
- Biosynthesis of ansamycins: 1, 2
- Ethylbenzene degradation: 1, 1
- Dioxin degradation: 1, 2
- Peptidoglycan biosynthesis: 1, 2
- Biosynthesis of type II polyketide products: 1, 1

Biomass reaction BIOMASS_REACTION: glycine + L-tyrosine zwitterion + L-aspartate(1-) + L-lysinium(1+) + L-threonine zwitterion + L-isoleucine zwitterion + L-leucine zwitterion + L-valine zwitterion + L-argininium(1+) + L-asparagine zwitterion + glutamate(1-) + L-glutamine zwitterion + L-proline + L-histidine zwitterion + L-alanine zwitterion + L-serine + L-cysteine zwitterion + L-methionine zwitterion + L-phenylalanine + L-tryptophan zwitterion + AMP + GMP(3-) + CMP + UMP(2-) + dAMP + dGMP(2-) + dCMP(2-) + dTMP + glycogen + ATP => ADP + phosphate + biomass